One subsystem of AGORA 1.03 Veillonella dispar ATCC 17748, a genome-scale metabolic model of Veillonella dispar ATCC 17748: 28 reactions and 20 genes.

1. Meso-diaminopimelate D-dehydrogenase
   meso-2,6-Diaminoheptanedioate + H2O + NADP+ <-> H+ + L-2-Amino-6-oxopimelate + NADPH + Ammonium  (cytosol)
   Genes: g.2193.peg.370

2. dihydroneopterin aldolase
   Dihydroneopterin -> 2-Amino-4-hydroxy-6-hydroxymethyl-7,8-dihydropteridine + glycolaldehyde  (cytosol)
   Genes: g.2193.peg.805

3. dihydropteroate synthase
   2-Amino-4-hydroxy-6-hydroxymethyl-7,8-dihydropteridine + 4-Aminobenzoate -> Dihydropteroate + H2O  (cytosol)
   Genes: g.2193.peg.344

4. dihydrofolate synthase, EC 6.3.2.12, 6.3.2.17
   ATP + Dihydropteroate + L-glutamate(1-) -> ADP + 7,8-Dihydrofolate + H+ + phosphate  (cytosol)
   Genes: 546273.3.peg.1175

5. dihydrofolate reductase
   7,8-Dihydrofolate + NADP+ <-> Folate + NADPH  (cytosol)
   Genes: g.2193.peg.550

6. Dihydrofolate Reductase, EC 1.5.1.3
   7,8-Dihydrofolate + H+ + NADPH <-> NADP+ + 5,6,7,8-Tetrahydrofolate  (cytosol)
   Genes: 546273.3.peg.1009

7. Folylpolyglutamate Synthetase
   ATP + 4 L-glutamate(1-) + 5,6,7,8-Tetrahydrofolate -> pentaglutamyl folate (THF) + ADP + 3 H2O + H+ + phosphate  (cytosol)
   Genes: 546273.3.peg.1175

8. TetrahydrofolateL-glutamate gamma-ligase (ADP-forming), EC 6.3.2.17
   ATP + L-glutamate(1-) + 5,6,7,8-Tetrahydrofolate -> ADP + H+ + phosphate + Tetrahydrofolyl-[Glu](2)  (cytosol)
   Genes: g.2193.peg.620 and g.2193.peg.620

9. Formate-Tetrahydrofolate Ligase
   ATP + Formate + 5,6,7,8-Tetrahydrofolate -> 10-Formyltetrahydrofolate + ADP + phosphate  (cytosol)
   Genes: g.2193.peg.403

10. Folylpolyglutamate Synthetase (10Fthf)
   10-Formyltetrahydrofolate + ATP + 4 L-glutamate(1-) -> 10-formyltetrahydrofolate-[Glu](5) + ADP + 3 H2O + H+ + phosphate  (cytosol)
   Genes: g.2193.peg.620 and g.2193.peg.620

11. Methenyltetrahydrofolate Cyclohydrolase, EC 1.5.1.15, 3.5.4.9
   H2O + 5,10-Methenyltetrahydrofolate <-> 10-Formyltetrahydrofolate + H+  (cytosol)
   Genes: g.2193.peg.403 or (g.2193.peg.1825 and g.2193.peg.1825)

12. Glutamate formiminotransferase (EC 2.1.2.5) @ Glutamate formyltransferase
   5-Formiminotetrahydrofolate + L-glutamate(1-) <-> N-Formimidoyl-L-glutamate + H+ + 5,6,7,8-Tetrahydrofolate  (cytosol)
   Genes: g.2193.peg.1412

13. Glycine Cleavage System, EC 1.4.4.2, 1.8.1.4, 2.1.2.10
   Glycine + NAD+ + 5,6,7,8-Tetrahydrofolate -> CO2 + 5,10-Methylenetetrahydrofolate + NADH + Ammonium  (cytosol)
   Genes: g.2193.peg.450

14. methylenetetrahydrofolate reductase NADPH2
   5-Methyltetrahydrofolate + NADP+ <-> 2 H+ + 5,10-Methylenetetrahydrofolate + NADPH  (cytosol)
   Genes: g.2193.peg.1083

15. Methylenetetrahydrofolate Dehydrogenase (NADP), EC 1.5.1.5
   5,10-Methylenetetrahydrofolate + NADP+ <-> 5,10-Methenyltetrahydrofolate + NADPH  (cytosol)
   Genes: g.2193.peg.1825 and g.2193.peg.1825

16. aminomethyltransferase
   5-formyltetrahydrofolate(2-) + H+ <-> H2O + 5,10-Methenyltetrahydrofolate  (cytosol)
   Genes: g.2193.peg.450

17. Formiminotetrahydrofolate Cyclodeaminase (Ec 4.3.1.4)
   5-Formiminotetrahydrofolate + 2 H+ <-> 5,10-Methenyltetrahydrofolate + Ammonium  (cytosol)
   Genes: g.2193.peg.968

18. 5-Methyltetrahydrofolate:NAD+ Oxidoreductase / Ec:1.5.1.20
   5-Methyltetrahydrofolate + NAD+ <-> 2 H+ + 5,10-Methylenetetrahydrofolate + NADH  (cytosol)
   Genes: g.2193.peg.1083

19. 2-amino-4-hydroxy-6-hydroxymethyldihydropteridine diphosphokinase
   2-Amino-4-hydroxy-6-hydroxymethyl-7,8-dihydropteridine + ATP -> 2-Amino-4-hydroxy-6-hydroxymethyl-7,8-dihydropteridine diphosphate + AMP + H+  (cytosol)
   Genes: g.2193.peg.897

20. dihydropteroate synthase, EC 2.5.1.15
   2-Amino-4-hydroxy-6-hydroxymethyl-7,8-dihydropteridine diphosphate + 4-Aminobenzoate -> Dihydropteroate + Diphosphate  (cytosol)
   Genes: g.2193.peg.344

21. dihydroneopterin aldolase
   Dihydroneopterin -> 6-hydroxymethyl dihydropterin + glycolaldehyde  (cytosol)
   Genes: 546273.3.peg.1390

22. 6-hydroxymethyl-dihydropterin pyrophosphokinase, EC 2.7.6.3
   6-hydroxymethyl dihydropterin + ATP -> 6-hydroxymethyl-dihydropterin pyrophosphate + AMP + H+  (cytosol)
   Genes: 546273.3.peg.1391

23. dihydropteroate synthase, EC 2.5.1.15
   4-Aminobenzoate + 6-hydroxymethyl-dihydropterin pyrophosphate -> Dihydropteroate + Diphosphate  (cytosol)
   Genes: 546273.3.peg.1389

24. 5-Formethyltetrahydrofolate Cyclo-Ligase, EC 6.3.3.2
   5-formyltetrahydrofolate(2-) + ATP -> ADP + 5,10-Methenyltetrahydrofolate + phosphate  (cytosol)
   Genes: g.2193.peg.263

25. GTP 7, 8-8, 9-Dihydrolase, EC 3.5.4.16
   GTP + H2O -> Formamidopyrimidine nucleoside triphosphate  (cytosol)
   Genes: g.2193.peg.836 or g.2193.peg.392

26. Formamidopyrimidine Nucleoside Triphosphate 7, 8-8, 9-Dihydrolase, EC 3.5.4.16
   Formamidopyrimidine nucleoside triphosphate + H2O -> 2,5-Diaminopyrimidine nucleoside triphosphate + Formate + H+  (cytosol)
   Genes: g.2193.peg.392 or g.2193.peg.836

27. GTP 7, 8-8, 9-Dihydrolase, EC 3.5.4.16
   2,5-Diaminopyrimidine nucleoside triphosphate -> 2,5-Diamino-6-(5-triphosphoryl-3,4-trihydroxy-2-oxopentyl)- amino-4-oxopyrimidine  (cytosol)
   Genes: g.2193.peg.392 or g.2193.peg.836

28. 2-Amino-4-Hydroxy-6- (Erythro-1, 2, 3-Trihydroxypropyl) Dihydropteridine Triphosphate 7, 8-8, 9-Dihydrolase, EC 3.5.4.16
   7,8-dihydroneopterin 3-triphosphate(4-) + H2O -> 2,5-Diamino-6-(5-triphosphoryl-3,4-trihydroxy-2-oxopentyl)- amino-4-oxopyrimidine  (cytosol)
   Genes: g.2193.peg.836 or g.2193.peg.392

Subsystem: Folate metabolism